AGORA2 Streptococcus agalactiae LMG 15094: Vitamin B2 metabolism
Organism: Streptococcus agalactiae LMG 15094
13 reactions and 15 genes.

1. 3,4-Dihydroxy-2-butanone-4-phosphate synthase (DB4PS), EC 4.1.99.12
   D-ribulose 5-phosphate(2-) => 3,4-dihydroxy-2-butanone 4-phosphate + Formate + H+  (cytosol)
   Genes: 1154823.3.1284_6.peg

2. riboflavin synthase (RBFSa), EC 2.5.1.9
   4-(1-D-Ribitylamino)-5-aminouracil + 3,4-dihydroxy-2-butanone 4-phosphate => 6,7-Dimethyl-8-(1-D-ribityl)lumazine + 2 H2O + phosphate  (cytosol)
   Genes: 1154823.3.1285_8.peg

3. riboflavin synthase (RBFSb), EC 2.5.1.9
   2 6,7-Dimethyl-8-(1-D-ribityl)lumazine => 4-(1-D-Ribitylamino)-5-aminouracil + Riboflavin  (cytosol)
   Genes: 1154823.3.1283_10.peg

4. Riboflavin Kinase (RBFK), EC 2.7.1.26
   ATP + Riboflavin => ADP + FMN + H+  (cytosol)
   Genes: 1154823.3.928_19_17.peg

5. FMN Adenylyltransferase (FMNAT), EC 2.7.7.2
   ATP + FMN + H+ => FAD + Diphosphate  (cytosol)
   Genes: 1154823.3.928_19_17.peg

6. FMN reductase (FMNRx), EC 1.5.1.29
   FMN + H+ + NADH => Reduced FMN + NAD+  (cytosol)
   Genes: QOR44_RS05405 or WP_000673647.1

7. diaminohydroxyphosphoribosylaminopryrimidine deaminase (25drapp) (DHPPDA2), EC 3.5.4.26
   2,5-Diamino-6-(ribosylamino)-4-(3H)-pyrimidinone 5-phosphate + H2O + H+ => 5-Amino-6-(5-phosphoribosylamino)uracil + Ammonium  (cytosol)
   Genes: 1154823.3.1282_2_5.peg

8. 5-amino-6-(5-phosphoribosylamino)uracil reductase (APRAUR), EC 1.1.1.193
   5-Amino-6-(5-phosphoribosylamino)uracil + H+ + NADPH => 5-Amino-6-(5-phosphoribitylamino)uracil + NADP+  (cytosol)
   Genes: 1154823.3.1282_2_5.peg

9. pyrimidine phosphatase (PMDPHT), EC 3.1.3.-
   5-Amino-6-(5-phosphoribitylamino)uracil + H2O => 4-(1-D-Ribitylamino)-5-aminouracil + phosphate  (cytosol)

10. GTP cyclohydrolase II (GTPCII), EC 3.5.4.25
   GTP + 3 H2O => 2,5-Diamino-6-hydroxy-4-(5-phosphoribosylamino)-pyrimidine + Formate + 2 H+ + Diphosphate  (cytosol)
   Genes: 1154823.3.1284_6.peg

11. diaminohydroxyphosphoribosylaminopyrimidine deaminase (DHPPDA), EC 3.5.4.26
   2,5-Diamino-6-hydroxy-4-(5-phosphoribosylamino)-pyrimidine + H2O + H+ => 5-Amino-6-(5-phosphoribosylamino)uracil + Ammonium  (cytosol)
   Genes: SAG0090_RS113660 and SAG0090_RS113660

12. GTP diphosphokinase (GTPDPK), EC 2.7.6.5
   ATP + GTP => AMP + Guanosine 3-diphosphate 5-triphosphate + H+  (cytosol)
   Genes: SAG0090_RS116870 or (WP_000449644.1 or SAG0090_RS114955 or WP_000061344.1 or QOR44_RS09180 or SAG0090_RS110865)

13. 5-Nucleotidase (dTMP) (NTD5_a), EC 3.1.3.35, 3.1.3.5, 3.1.3.89
   H2O + NMN => phosphate + N-Ribosylnicotinamide  (cytosol)
   Genes: SAG0090_RS110885